A KEGG organism pathway
Organism: Clostridium sp. SY8519 (Prokaryotes > Bacteria > Clostridia > Clostridium)
Projected from a reference pathway through KEGG orthologs, so not all of it need apply to this organism.

## Reaction sequence 1
(1) L-Glutamate => N-Acetyl-L-glutamate. Acetyl-CoA + L-Glutamate <=> CoA + N-Acetyl-L-glutamate (R00259, EC 2.3.1.1). Catalysed by glutamate N-acetyltransferase / amino-acid N-acetyltransferase: ArgJ_(BS) (CXIVA_21510); N-acetylglutamate synthase: RimI (CXIVA_21500).
(2) N-Acetyl-L-glutamate => N-Acetyl-L-glutamate 5-phosphate. ATP + N-Acetyl-L-glutamate <=> ADP + N-Acetyl-L-glutamate 5-phosphate (R02649, EC 2.7.2.8). Catalysed by acetylglutamate kinase: ArgB (CXIVA_21520).
(3) N-Acetyl-L-glutamate 5-phosphate => N-Acetyl-L-glutamate 5-semialdehyde. N-Acetyl-L-glutamate 5-semialdehyde + Orthophosphate + NADP+ <=> N-Acetyl-L-glutamate 5-phosphate + NADPH + H+ (R03443, EC 1.2.1.38). Catalysed by N-acetyl-gamma-glutamyl-phosphate reductase: CXIVA_19570.
(4) N-Acetyl-L-glutamate 5-semialdehyde => N-Acetylornithine. N-Acetylornithine + 2-Oxoglutarate <=> N-Acetyl-L-glutamate 5-semialdehyde + L-Glutamate (R02283, EC 2.6.1.11). Catalysed by acetylornithine/N-succinyldiaminopimelate aminotransferase: ArgD (CXIVA_21530).
(5) N-Acetylornithine <=> L-Ornithine. N-Acetylornithine + L-Glutamate <=> L-Ornithine + N-Acetyl-L-glutamate (R02282, EC 2.3.1.35). Catalysed by glutamate N-acetyltransferase / amino-acid N-acetyltransferase: ArgJ_(BS).

## Reaction sequence 2
(1) Carbamoyl phosphate + L-Ornithine => L-Citrulline. Carbamoyl phosphate + L-Ornithine <=> Orthophosphate + L-Citrulline (R01398, EC 2.1.3.3). Catalysed by ornithine carbamoyltransferase: CXIVA_07560.
(2) L-Citrulline + L-Aspartate => N-(L-Arginino)succinate. ATP + L-Citrulline + L-Aspartate <=> AMP + Diphosphate + N-(L-Arginino)succinate (R01954, EC 6.3.4.5). Catalysed by argininosuccinate synthase: CXIVA_21490.
(3) N-(L-Arginino)succinate => L-Arginine + Fumarate. N-(L-Arginino)succinate <=> Fumarate + L-Arginine (R01086, EC 4.3.2.1). Catalysed by argininosuccinate lyase: ArgH (CXIVA_24140).

## Reaction sequence 3 (genes listed for only part of it)
(1) Ammonia => L-Glutamine. ATP + L-Glutamate + Ammonia <=> ADP + Orthophosphate + L-Glutamine (R00253, EC 6.3.1.2). Catalysed by glutamine synthetase: CXIVA_03770, CXIVA_03800, CXIVA_13240.
(2) L-Glutamine => Carbamoyl phosphate. 2 ATP + L-Glutamine + HCO3- + H2O <=> 2 ADP + Orthophosphate + L-Glutamate + Carbamoyl phosphate (R00575, EC 6.3.5.5). Catalysed by carbamoyl-phosphate synthase large subunit: CarB (CXIVA_16780); carbamoyl-phosphate synthase small subunit: CXIVA_16770.
(3) Carbamoyl phosphate => L-Citrulline. Reaction R01398 (CXIVA_07560), as in step 1 of reaction sequence 2.
(4) L-Citrulline => N-(L-Arginino)succinate. Reaction R01954 (CXIVA_21490), as in step 2 of reaction sequence 2.
(5) N-(L-Arginino)succinate => L-Arginine. Reaction R01086 (ArgH), as in step 3 of reaction sequence 2.
(6) L-Arginine => CO2 + Ammonia. Reaction R13308. No gene is listed for this step.

## Further reactions
* Ammonia <=> Carbamoyl phosphate. ATP + Ammonia + HCO3- <=> ADP + Carbamoyl phosphate + H2O (R00150, EC 2.7.2.2). Catalysed by carbamate kinase: ArcC (CXIVA_03930), ArcC (CXIVA_13370).
* L-Glutamate <=> Ammonia. L-Glutamate + NADP+ + H2O <=> 2-Oxoglutarate + Ammonia + NADPH + H+ (R00248, EC 1.4.1.4). Catalysed by glutamate dehydrogenase (NADP+): CXIVA_11600.
* L-Glutamine => Ammonia. L-Glutamine + H2O <=> L-Glutamate + Ammonia (R00256, EC 6.3.5.5). Catalysed by carbamoyl-phosphate synthase large subunit: CarB; carbamoyl-phosphate synthase small subunit: CXIVA_16770.
* Urea => Ammonia + HCO3-. Urea + 2 H2O <=> HCO3- + 2 Ammonia (R13420, EC 3.5.1.5). Catalysed by urease subunit alpha: UreC_(BS) (CXIVA_25610); urease subunit gamma: UreA_(BS) (CXIVA_25630); urease subunit gamma/beta: UreB_(BS) (CXIVA_25620).
* 2-Oxoglutarate => L-Glutamate. L-Aspartate + 2-Oxoglutarate <=> Oxaloacetate + L-Glutamate (R00355, EC 2.6.1.1). Catalysed by aspartate aminotransferase: AvtA (CXIVA_19770); aspartate aminotransferase: CXIVA_08910.

## Compounds on the reference map, across all species
CO2; Ammonia; L-Glutamate; 2-Oxoglutarate; L-Aspartate; L-Arginine; L-Glutamine; L-Ornithine; Urea; Fumarate; Carbamoyl phosphate; L-Citrulline; N-Acetylornithine; N-Acetyl-L-glutamate; Urea-1-carboxylate; N-Acetyl-L-glutamate 5-semialdehyde; N-(L-Arginino)succinate; N-Acetyl-L-glutamate 5-phosphate; N-Acetyl-L-citrulline; LysW-L-glutamate; LysW-L-glutamyl 5-phosphate; LysW-L-glutamate 5-semialdehyde; LysW-L-ornithine

This pathway is Arginine biosynthesis - Clostridium sp. SY8519.
KEGG pathway cls00220
Class: Metabolism > Amino acid metabolism

## Modules complete in this genome
* Ornithine biosynthesis, glutamate => ornithine (M00028)
* Arginine biosynthesis, ornithine => arginine (M00844)

## Related pathways
* Citrate cycle (TCA cycle); Pyrimidine metabolism; Alanine, aspartate and glutamate metabolism; Arginine and proline metabolism; D-Amino acid metabolism; Nitrogen metabolism
